A KEGG organism pathway
Organism: Moellerella wisconsensis (Prokaryotes > Bacteria > Enterobacteria > Moellerella)
Projected from a reference pathway through KEGG orthologs, so not all of it need apply to this organism.

Reaction sequence 1
Step 1: beta-D-Glucose 6-phosphate => D-Glucono-1,5-lactone 6-phosphate. beta-D-Glucose 6-phosphate + NADP+ <=> D-Glucono-1,5-lactone 6-phosphate + NADPH + H+ (R02736, EC 1.1.1.363, 1.1.1.49). Catalysed by glucose-6-phosphate 1-dehydrogenase: zwf (MNY66_00610), zwf (MNY66_07745). Alternatively: beta-D-Glucose 6-phosphate + NAD+ <=> D-Glucono-1,5-lactone 6-phosphate + NADH + H+ (R10907, EC 1.1.1.363). Catalysed by glucose-6-phosphate 1-dehydrogenase: zwf.
Step 2: D-Glucono-1,5-lactone 6-phosphate => 6-Phospho-D-gluconate. D-Glucono-1,5-lactone 6-phosphate + H2O <=> 6-Phospho-D-gluconate (R02035, EC 3.1.1.31). Catalysed by 6-phosphogluconolactonase: pgl (MNY66_04015).
Step 3: 6-Phospho-D-gluconate => D-Ribulose 5-phosphate. 6-Phospho-D-gluconate + NADP+ <=> D-Ribulose 5-phosphate + CO2 + NADPH + H+ (R01528, EC 1.1.1.44). Catalysed by 6-phosphogluconate dehydrogenase: gnd (MNY66_00605), gndA (MNY66_04285). Alternatively: 6-Phospho-D-gluconate + NAD+ <=> D-Ribulose 5-phosphate + CO2 + NADH + H+ (R10221, EC 1.1.1.343). Catalysed by 6-phosphogluconate dehydrogenase: gnd, gndA.
Step 4: D-Ribulose 5-phosphate <=> D-Xylulose 5-phosphate (R01529, EC 5.1.3.1). Catalysed by ribulose-phosphate 3-epimerase: rpe (MNY66_00290).
Step 5: From the product of step 3: D-Ribulose 5-phosphate <=> D-Ribose 5-phosphate. D-Ribose 5-phosphate <=> D-Ribulose 5-phosphate (R01056, EC 5.3.1.6). Catalysed by ribose 5-phosphate isomerase A: rpiA (MNY66_11095); ribose 5-phosphate isomerase B: MNY66_09120.
Step 6: D-Ribose 5-phosphate + D-Xylulose 5-phosphate <=> Sedoheptulose 7-phosphate + D-Glyceraldehyde 3-phosphate. Sedoheptulose 7-phosphate + D-Glyceraldehyde 3-phosphate <=> D-Ribose 5-phosphate + D-Xylulose 5-phosphate (R01641, EC 2.2.1.1). Catalysed by transketolase: tkt (MNY66_12765).
Step 7: Sedoheptulose 7-phosphate + D-Glyceraldehyde 3-phosphate <=> D-Erythrose 4-phosphate + D-Fructose 6-phosphate (R08575, EC 2.2.1.2). Catalysed by transaldolase: tal (MNY66_13250), MNY66_17105.
Step 8: D-Erythrose 4-phosphate + D-Xylulose 5-phosphate <=> D-Fructose 6-phosphate + D-Glyceraldehyde 3-phosphate. D-Fructose 6-phosphate + D-Glyceraldehyde 3-phosphate <=> D-Erythrose 4-phosphate + D-Xylulose 5-phosphate (R01067, EC 2.2.1.1). Catalysed by transketolase: tkt.
Step 9: D-Fructose 6-phosphate <=> alpha-D-Glucose 6-phosphate. alpha-D-Glucose 6-phosphate <=> D-Fructose 6-phosphate (R13199, EC 5.3.1.9). Catalysed by glucose-6-phosphate isomerase: pgi (MNY66_14065).
Step 10: alpha-D-Glucose 6-phosphate <=> beta-D-Glucose 6-phosphate (R02739, EC 5.3.1.9). Catalysed by glucose-6-phosphate isomerase: pgi.

Reaction sequence 2
Step 1: alpha-D-Glucose => alpha-D-Glucose 6-phosphate. Polyphosphate + alpha-D-Glucose <=> Polyphosphate + alpha-D-Glucose 6-phosphate (R02189, EC 2.7.1.63). Catalysed by polyphosphate glucokinase: MNY66_07595.
Step 2: alpha-D-Glucose 6-phosphate <=> D-Fructose 6-phosphate. Reaction R13199 (pgi), as in step 9 of reaction sequence 1.
Step 3: D-Fructose 6-phosphate => D-Fructose 1,6-bisphosphate. ATP + D-Fructose 6-phosphate <=> ADP + D-Fructose 1,6-bisphosphate (R00756, EC 2.7.1.11). Catalysed by 6-phosphofructokinase 1: pfkA (MNY66_15420).
Step 4: D-Fructose 1,6-bisphosphate <=> Glycerone phosphate + D-Glyceraldehyde 3-phosphate (R01068, EC 4.1.2.13). Catalysed by fructose-bisphosphate aldolase, class II: fbaA (MNY66_12750).
Step 5: Glycerone phosphate <=> D-Glyceraldehyde 3-phosphate. D-Glyceraldehyde 3-phosphate <=> Glycerone phosphate (R01015, EC 5.3.1.1). Catalysed by triosephosphate isomerase (TIM): tpiA (MNY66_15410).
Step 6: D-Glyceraldehyde 3-phosphate <=> 3-Phospho-D-glyceroyl phosphate. D-Glyceraldehyde 3-phosphate + Orthophosphate + NAD+ <=> 3-Phospho-D-glyceroyl phosphate + NADH + H+ (R01061, EC 1.2.1.12). Catalysed by glyceraldehyde 3-phosphate dehydrogenase (phosphorylating): gapA (MNY66_08605).
Step 7: 3-Phospho-D-glyceroyl phosphate <=> 3-Phospho-D-glycerate. ATP + 3-Phospho-D-glycerate <=> ADP + 3-Phospho-D-glyceroyl phosphate (R01512, EC 2.7.2.3). Catalysed by phosphoglycerate kinase: pgk (MNY66_12755).
Step 8: 3-Phospho-D-glycerate <=> 2-Phospho-D-glycerate. 2-Phospho-D-glycerate <=> 3-Phospho-D-glycerate (R01518, EC 5.4.2.11). Catalysed by 2,3-bisphosphoglycerate-dependent phosphoglycerate mutase: gpmA (MNY66_03970); 2,3-bisphosphoglycerate-dependent phosphoglycerate mutase: gpmB (MNY66_13290).
Step 9: 2-Phospho-D-glycerate <=> Phosphoenolpyruvate. 2-Phospho-D-glycerate <=> Phosphoenolpyruvate + H2O (R00658, EC 4.2.1.11). Catalysed by enolase 1/2/3: eno (MNY66_12405).
Step 10: Phosphoenolpyruvate => Pyruvate. ATP + Pyruvate <=> ADP + Phosphoenolpyruvate (R00200, EC 2.7.1.40). Catalysed by pyruvate kinase: pykF (MNY66_07040), pyk (MNY66_07735).

Reaction sequence 3
Step 1: Acetyl-CoA + Oxaloacetate <=> Citrate. Citrate + CoA <=> Acetyl-CoA + H2O + Oxaloacetate (R00351, EC 2.3.3.1, 2.3.3.5). Catalysed by citrate synthase: MNY66_03830; 2-methylcitrate synthase: prpC (MNY66_10900).
Step 2: Citrate => Isocitrate. Citrate <=> cis-Aconitate + H2O (R01325, EC 4.2.1.3). Catalysed by aconitate hydratase 2 / 2-methylisocitrate dehydratase: acnB (MNY66_11125). Then: Isocitrate <=> cis-Aconitate + H2O (R01900, EC 4.2.1.3). Catalysed by aconitate hydratase 2 / 2-methylisocitrate dehydratase: acnB. Alternatively: Citrate <=> Isocitrate (R01324, EC 4.2.1.3). Catalysed by aconitate hydratase 2 / 2-methylisocitrate dehydratase: acnB.
Step 3: Isocitrate => 2-Oxoglutarate. Isocitrate + NADP+ <=> Oxalosuccinate + NADPH + H+ (R01899, EC 1.1.1.42). Catalysed by isocitrate dehydrogenase: icd (MNY66_09255). Then: Oxalosuccinate <=> 2-Oxoglutarate + CO2 (R00268, EC 1.1.1.42). Catalysed by isocitrate dehydrogenase: icd. Alternatively: Isocitrate + NADP+ <=> 2-Oxoglutarate + CO2 + NADPH + H+ (R00267, EC 1.1.1.42). Catalysed by isocitrate dehydrogenase: icd.
Step 4: 2-Oxoglutarate + Enzyme N6-(lipoyl)lysine => [Dihydrolipoyllysine-residue succinyltransferase] S-succinyldihydrolipoyllysine. 2-Oxoglutarate + Thiamin diphosphate <=> 3-Carboxy-1-hydroxypropyl-ThPP + CO2 (R00621, EC 1.2.4.2). Catalysed by 2-oxoglutarate dehydrogenase E1 component: sucA (MNY66_03855). Then: 3-Carboxy-1-hydroxypropyl-ThPP + Enzyme N6-(lipoyl)lysine <=> [Dihydrolipoyllysine-residue succinyltransferase] S-succinyldihydrolipoyllysine + Thiamin diphosphate (R03316, EC 1.2.4.2). Catalysed by 2-oxoglutarate dehydrogenase E1 component: sucA. Alternatively: 2-Oxoglutarate + Enzyme N6-(lipoyl)lysine <=> [Dihydrolipoyllysine-residue succinyltransferase] S-succinyldihydrolipoyllysine + CO2 (R01700, EC 1.2.4.2). Catalysed by 2-oxoglutarate dehydrogenase E1 component: sucA.
Step 5: [Dihydrolipoyllysine-residue succinyltransferase] S-succinyldihydrolipoyllysine => Succinyl-CoA + Enzyme N6-(dihydrolipoyl)lysine. Succinyl-CoA + Enzyme N6-(dihydrolipoyl)lysine <=> CoA + [Dihydrolipoyllysine-residue succinyltransferase] S-succinyldihydrolipoyllysine (R02570, EC 2.3.1.61). Catalysed by 2-oxoglutarate dehydrogenase E2 component (dihydrolipoamide succinyltransferase): odhB (MNY66_03860).
Step 6: Enzyme N6-(dihydrolipoyl)lysine => Enzyme N6-(lipoyl)lysine. Enzyme N6-(dihydrolipoyl)lysine + NAD+ <=> Enzyme N6-(lipoyl)lysine + NADH + H+ (R07618, EC 1.8.1.4). Catalysed by dihydrolipoyl dehydrogenase: lpdA (MNY66_11130).
Step 7: Succinyl-CoA <=> Succinate. ATP + Succinate + CoA <=> ADP + Orthophosphate + Succinyl-CoA (R00405, EC 6.2.1.5). Catalysed by succinyl-CoA synthetase alpha subunit: sucD (MNY66_03870); succinyl-CoA synthetase beta subunit: sucC (MNY66_03865).
Step 8: Succinate <=> Fumarate. Quinone + Succinate <=> Hydroquinone + Fumarate (R02164, EC 1.3.5.1). Catalysed by succinate dehydrogenase flavoprotein subunit: sdhA (MNY66_03845); succinate dehydrogenase iron-sulfur subunit: MNY66_03850; succinate dehydrogenase cytochrome b subunit: sdhC (MNY66_03835); succinate dehydrogenase membrane anchor subunit: sdhD (MNY66_03840); succinate dehydrogenase flavoprotein subunit: frdA (MNY66_01865); succinate dehydrogenase iron-sulfur subunit: MNY66_01860; succinate dehydrogenase subunit C: frdC (MNY66_01855); succinate dehydrogenase subunit D: frdD (MNY66_01850).
Step 9: Fumarate <=> (S)-Malate. (S)-Malate <=> Fumarate + H2O (R01082, EC 4.2.1.2). Catalysed by fumarate hydratase, class II: fumC (MNY66_08225).
Step 10: (S)-Malate => Oxaloacetate. (S)-Malate + NAD+ <=> Oxaloacetate + NADH + H+ (R00342, EC 1.1.1.37). Catalysed by malate dehydrogenase: mdh (MNY66_14430). Alternatively: (S)-Malate + Quinone <=> Oxaloacetate + Hydroquinone (R00361, EC 1.1.5.4). Catalysed by malate dehydrogenase (quinone): mqo (MNY66_13130).

Reaction sequence 4 (genes listed for only part of it)
Step 1: Oxaloacetate + Propanoyl-CoA <=> 2-Methylcitrate. 2-Methylcitrate + CoA <=> Propanoyl-CoA + Oxaloacetate + H2O (R00931, EC 2.3.3.5). Catalysed by 2-methylcitrate synthase: prpC.
Step 2: 2-Methylcitrate => 2-Methyl-trans-aconitate. Reaction R11263. No gene is listed for this step.
Step 3: 2-Methyl-trans-aconitate => (Z)-But-2-ene-1,2,3-tricarboxylate. Reaction R11264. No gene is listed for this step.
  Alternative to steps 2-3: 2-Methylcitrate => (Z)-But-2-ene-1,2,3-tricarboxylate. 2-Methylcitrate <=> (Z)-But-2-ene-1,2,3-tricarboxylate + H2O (R04424, EC 4.2.1.79). Catalysed by 2-methylcitrate dehydratase: MNY66_10905.
Step 4: (Z)-But-2-ene-1,2,3-tricarboxylate <=> (2S,3R)-3-Hydroxybutane-1,2,3-tricarboxylate. (2S,3R)-3-Hydroxybutane-1,2,3-tricarboxylate <=> (Z)-But-2-ene-1,2,3-tricarboxylate + H2O (R04425, EC 4.2.1.99). Catalysed by aconitate hydratase 2 / 2-methylisocitrate dehydratase: acnB.
Step 5: (2S,3R)-3-Hydroxybutane-1,2,3-tricarboxylate <=> Succinate. (2S,3R)-3-Hydroxybutane-1,2,3-tricarboxylate <=> Pyruvate + Succinate (R00409, EC 4.1.3.30). Catalysed by isocitrate/methylisocitrate lyase: aceA (MNY66_01420).
Step 6: Succinate <=> Fumarate. Reaction R02164 (sdhA, MNY66_03850, sdhC, sdhD, frdA, MNY66_01860, frdC, frdD), as in step 8 of reaction sequence 3.
Step 7: Fumarate <=> (S)-Malate. Reaction R01082 (fumC), as in step 9 of reaction sequence 3.
Step 8: (S)-Malate => Oxaloacetate. Reaction R00342 (mdh), as in step 10 of reaction sequence 3. Alternatively: Reaction R00361 (mqo), as in step 10 of reaction sequence 3.

Reaction sequence 5
Step 1: Acetyl-CoA + Oxaloacetate <=> Citrate. Reaction R00351 (MNY66_03830, prpC), as in step 1 of reaction sequence 3.
Step 2: Citrate => cis-Aconitate. Reaction R01325 (acnB), as in step 2 of reaction sequence 3.
Step 3: cis-Aconitate => Isocitrate. Reaction R01900 (acnB), as in step 2 of reaction sequence 3.
Step 4: Isocitrate => Glyoxylate. Isocitrate <=> Succinate + Glyoxylate (R00479, EC 4.1.3.1). Catalysed by isocitrate/methylisocitrate lyase: aceA.
Step 5: Acetyl-CoA + Glyoxylate <=> (S)-Malate. (S)-Malate + CoA <=> Acetyl-CoA + H2O + Glyoxylate (R00472, EC 2.3.3.9). Catalysed by malate synthase: aceB (MNY66_01415).
Step 6: (S)-Malate <=> Oxaloacetate. Reaction R00342 (mdh), as in step 10 of reaction sequence 3.

Reaction sequence 6
Step 1: beta-D-Glucose 6-phosphate => D-Glucono-1,5-lactone 6-phosphate. Reaction R02736 (zwf), as in step 1 of reaction sequence 1.
Step 2: D-Glucono-1,5-lactone 6-phosphate => 6-Phospho-D-gluconate. Reaction R02035 (pgl), as in step 2 of reaction sequence 1.
Step 3: 6-Phospho-D-gluconate => 2-Dehydro-3-deoxy-6-phospho-D-gluconate. 6-Phospho-D-gluconate <=> 2-Dehydro-3-deoxy-6-phospho-D-gluconate + H2O (R02036, EC 4.2.1.12). Catalysed by phosphogluconate dehydratase: edd (MNY66_14090).
Step 4: 2-Dehydro-3-deoxy-6-phospho-D-gluconate <=> D-Glyceraldehyde 3-phosphate + Pyruvate (R05605, EC 4.1.2.14). Catalysed by 2-dehydro-3-deoxyphosphogluconate aldolase / (4S)-4-hydroxy-2-oxoglutarate aldolase: MNY66_11585, MNY66_14095.

Reaction sequence 7
Step 1: Glycine + Lipoylprotein <=> [Protein]-S8-aminomethyldihydrolipoyllysine + CO2 (R03425, EC 1.4.4.2). Catalysed by glycine cleavage system P protein (glycine dehydrogenase): gcvP (MNY66_11035).
Step 2: [Protein]-S8-aminomethyldihydrolipoyllysine + Tetrahydrofolate <=> Dihydrolipoylprotein + 5,10-Methylenetetrahydrofolate + Ammonia (R04125, EC 2.1.2.10). Catalysed by glycine cleavage system T protein (aminomethyltransferase): gcvT (MNY66_11045).
Step 3: Dihydrolipoylprotein => Lipoylprotein. Dihydrolipoylprotein + NAD+ <=> Lipoylprotein + NADH + H+ (R03815, EC 1.8.1.4). Catalysed by dihydrolipoyl dehydrogenase: lpdA.
Step 4: From the substrate of step 2: Glycine + Tetrahydrofolate => Ammonia + 5,10-Methylenetetrahydrofolate. Glycine + Tetrahydrofolate + NAD+ <=> 5,10-Methylenetetrahydrofolate + Ammonia + CO2 + NADH + H+ (R01221, EC 1.4.1.27). Catalysed by glycine cleavage system P protein (glycine dehydrogenase): gcvP; dihydrolipoyl dehydrogenase: lpdA; glycine cleavage system T protein (aminomethyltransferase): gcvT; glycine cleavage system H protein: gcvH (MNY66_11040).

Reaction sequence 8
Step 1: 3-Phospho-D-glycerate => 3-Phosphonooxypyruvate. 3-Phospho-D-glycerate + NAD+ <=> 3-Phosphonooxypyruvate + NADH + H+ (R01513, EC 1.1.1.95). Catalysed by D-3-phosphoglycerate dehydrogenase / 2-oxoglutarate reductase: serA (MNY66_11090).
Step 2: 3-Phosphonooxypyruvate => O-Phospho-L-serine. O-Phospho-L-serine + 2-Oxoglutarate <=> 3-Phosphonooxypyruvate + L-Glutamate (R04173, EC 2.6.1.52). Catalysed by phosphoserine aminotransferase: serC (MNY66_04985).
Step 3: O-Phospho-L-serine => L-Serine. O-Phospho-L-serine + H2O <=> L-Serine + Orthophosphate (R00582, EC 3.1.3.3). Catalysed by phosphoserine phosphatase: serB (MNY66_13325).

Reaction sequence 9
Step 1: L-Serine => O-Acetyl-L-serine. L-Serine + Acetyl-CoA <=> O-Acetyl-L-serine + CoA (R00586, EC 2.3.1.30). Catalysed by serine O-acetyltransferase: cysE (MNY66_15475).
Step 2: O-Acetyl-L-serine + Hydrogen sulfide => L-Cysteine. O-Acetyl-L-serine + Hydrogen sulfide <=> L-Cysteine + Acetate (R00897, EC 2.5.1.47). Catalysed by cysteine synthase: cysK (MNY66_10235).

Reaction sequence 10
Step 1: Acetyl-CoA <=> Acetyl phosphate. Acetyl-CoA + Orthophosphate <=> CoA + Acetyl phosphate (R00230, EC 2.3.1.8). Catalysed by phosphate acetyltransferase: pta (MNY66_09925); putative phosphotransacetylase: MNY66_01665.
Step 2: Acetyl phosphate <=> Acetate. ATP + Acetate <=> ADP + Acetyl phosphate (R00315, EC 2.7.2.1). Catalysed by acetate kinase: ackA (MNY66_09920).

Reaction sequence 11 (genes listed for only part of it)
Step 1: CO2 + D-Ribulose 1,5-bisphosphate => 3-Phospho-D-glycerate. Reaction R00024. No gene is listed for this step.
Step 2: 3-Phospho-D-glycerate <=> 3-Phospho-D-glyceroyl phosphate. Reaction R01512 (pgk), as in step 7 of reaction sequence 2.
Step 3: 3-Phospho-D-glyceroyl phosphate <=> D-Glyceraldehyde 3-phosphate. Reaction R01061 (gapA), as in step 6 of reaction sequence 2.
Step 4: D-Glyceraldehyde 3-phosphate <=> Glycerone phosphate. Reaction R01015 (tpiA), as in step 5 of reaction sequence 2.
Step 5: D-Glyceraldehyde 3-phosphate + Glycerone phosphate <=> D-Fructose 1,6-bisphosphate. Reaction R01068 (fbaA), as in step 4 of reaction sequence 2.
Step 6: D-Fructose 1,6-bisphosphate => D-Fructose 6-phosphate. D-Fructose 1,6-bisphosphate + H2O <=> D-Fructose 6-phosphate + Orthophosphate (R00762, EC 3.1.3.11). Catalysed by fructose-1,6-bisphosphatase II: glpX (MNY66_06575); fructose-1,6-bisphosphatase I: fbp (MNY66_14445).
Step 7: D-Fructose 6-phosphate + D-Glyceraldehyde 3-phosphate <=> D-Erythrose 4-phosphate + D-Xylulose 5-phosphate. Reaction R01067 (tkt), as in step 8 of reaction sequence 1.
Step 8: D-Erythrose 4-phosphate + Glycerone phosphate => Sedoheptulose 1,7-bisphosphate. Sedoheptulose 1,7-bisphosphate <=> Glycerone phosphate + D-Erythrose 4-phosphate (R01829, EC 4.1.2.13). Catalysed by fructose-bisphosphate aldolase, class II: fbaA.
Step 9: From the product of step 7: D-Erythrose 4-phosphate + D-Fructose 6-phosphate <=> Sedoheptulose 7-phosphate + D-Glyceraldehyde 3-phosphate. Reaction R08575 (tal, MNY66_17105), as in step 7 of reaction sequence 1.
Step 10: From the product of step 8: Sedoheptulose 1,7-bisphosphate => Sedoheptulose 7-phosphate. Reaction R01845. No gene is listed for this step.
Step 11: Sedoheptulose 7-phosphate + D-Glyceraldehyde 3-phosphate <=> D-Ribose 5-phosphate + D-Xylulose 5-phosphate. Reaction R01641 (tkt), as in step 6 of reaction sequence 1.
Step 12: D-Ribose 5-phosphate <=> D-Ribulose 5-phosphate. Reaction R01056 (rpiA, MNY66_09120), as in step 5 of reaction sequence 1.
Step 13: From the product of step 11: D-Xylulose 5-phosphate <=> D-Ribulose 5-phosphate. Reaction R01529 (rpe), as in step 4 of reaction sequence 1.
Step 14: D-Ribulose 5-phosphate => D-Ribulose 1,5-bisphosphate. ATP + D-Ribulose 5-phosphate <=> ADP + D-Ribulose 1,5-bisphosphate (R01523, EC 2.7.1.19). Catalysed by phosphoribulokinase: MNY66_01120.

Reaction sequence 12 (genes listed for only part of it)
Step 1: Phosphoenolpyruvate => Oxaloacetate. Orthophosphate + Oxaloacetate <=> H2O + Phosphoenolpyruvate + CO2 (R00345, EC 4.1.1.31). Catalysed by phosphoenolpyruvate carboxylase: ppc (MNY66_15315).
Step 2: Oxaloacetate <=> L-Aspartate. Reaction R00355. No gene is listed for this step.
Step 3: L-Aspartate <=> Oxaloacetate. Reaction R00355. No gene is listed for this step.
Step 4: Oxaloacetate => Phosphoenolpyruvate. ATP + Oxaloacetate <=> ADP + Phosphoenolpyruvate + CO2 (R00341, EC 4.1.1.49). Catalysed by phosphoenolpyruvate carboxykinase (ATP): pckA (MNY66_00360).

Further reactions
  Acetyl-CoA => Malonyl-CoA. ATP + Acetyl-CoA + HCO3- <=> ADP + Orthophosphate + Malonyl-CoA (R00742, EC 6.4.1.2). Catalysed by acetyl-CoA carboxylase, biotin carboxylase subunit: accC (MNY66_02010); acetyl-CoA carboxylase carboxyl transferase subunit alpha: accA (MNY66_02825); acetyl-CoA carboxylase carboxyl transferase subunit beta: accD (MNY66_09970); acetyl-CoA carboxylase biotin carboxyl carrier protein: accB (MNY66_02015); acetyl-CoA/propionyl-CoA/long-chain acyl-CoA carboxylase, biotin carboxylase, biotin carboxyl carrier protein: MNY66_06450.
  3-Hydroxypropionyl-CoA => Propenoyl-CoA. 3-Hydroxypropionyl-CoA <=> Propenoyl-CoA + H2O (R03045, EC 4.2.1.17). Catalysed by 3-hydroxyacyl-CoA dehydrogenase / enoyl-CoA hydratase / 3-hydroxybutyryl-CoA epimerase: fadJ (MNY66_10060); 3-hydroxyacyl-CoA dehydrogenase / enoyl-CoA hydratase / 3-hydroxybutyryl-CoA epimerase / enoyl-CoA isomerase: fadB (MNY66_13575).
  Propanoyl-CoA => (S)-Methylmalonyl-CoA. ATP + Propanoyl-CoA + HCO3- <=> ADP + Orthophosphate + (S)-Methylmalonyl-CoA (R01859, EC 6.4.1.3). Catalysed by acetyl-CoA/propionyl-CoA/long-chain acyl-CoA carboxylase, biotin carboxylase, biotin carboxyl carrier protein: MNY66_06450.
  Crotonoyl-CoA <=> (S)-3-Hydroxybutanoyl-CoA. (S)-3-Hydroxybutanoyl-CoA <=> Crotonoyl-CoA + H2O (R03026, EC 4.2.1.17). Catalysed by 3-hydroxyacyl-CoA dehydrogenase / enoyl-CoA hydratase / 3-hydroxybutyryl-CoA epimerase: fadJ; 3-hydroxyacyl-CoA dehydrogenase / enoyl-CoA hydratase / 3-hydroxybutyryl-CoA epimerase / enoyl-CoA isomerase: fadB.
  (S)-3-Hydroxybutanoyl-CoA <=> Acetoacetyl-CoA. (S)-3-Hydroxybutanoyl-CoA + NAD+ <=> Acetoacetyl-CoA + NADH + H+ (R01975, EC 1.1.1.35). Catalysed by 3-hydroxyacyl-CoA dehydrogenase / enoyl-CoA hydratase / 3-hydroxybutyryl-CoA epimerase: fadJ; 3-hydroxyacyl-CoA dehydrogenase / enoyl-CoA hydratase / 3-hydroxybutyryl-CoA epimerase / enoyl-CoA isomerase: fadB.
  Pyruvate => Phosphoenolpyruvate. ATP + Pyruvate + H2O <=> AMP + Phosphoenolpyruvate + Orthophosphate (R00199, EC 2.7.9.2). Catalysed by pyruvate, water dikinase: ppsA (MNY66_06975).
  Hydrogen peroxide => Oxygen. 2 Hydrogen peroxide <=> Oxygen + 2 H2O (R00009, EC 1.11.1.6). Catalysed by catalase: MNY66_09760.
  Glycine => L-Serine. 5,10-Methylenetetrahydrofolate + Glycine + H2O <=> Tetrahydrofolate + L-Serine (R00945, EC 2.1.2.1). Catalysed by glycine hydroxymethyltransferase: MNY66_10440.
  (S)-Malate <=> Pyruvate. (S)-Malate + NAD+ <=> Pyruvate + CO2 + NADH + H+ (R00214, EC 1.1.1.38). Catalysed by malate dehydrogenase (oxaloacetate-decarboxylating): MNY66_04225.
  Acetate => Acetyl-CoA. ATP + Acetate + CoA <=> AMP + Diphosphate + Acetyl-CoA (R00235, EC 6.2.1.1). Catalysed by acetyl-CoA synthetase: acs (MNY66_00265).
  10-Formyltetrahydrofolate => 5,10-Methenyltetrahydrofolate. 5,10-Methenyltetrahydrofolate + H2O <=> 10-Formyltetrahydrofolate + H+ (R01655, EC 3.5.4.9). Catalysed by methylenetetrahydrofolate dehydrogenase (NADP+) / methenyltetrahydrofolate cyclohydrolase: folD (MNY66_12185).
  5,10-Methenyltetrahydrofolate => 5,10-Methylenetetrahydrofolate. 5,10-Methylenetetrahydrofolate + NADP+ <=> 5,10-Methenyltetrahydrofolate + NADPH (R01220, EC 1.5.1.5). Catalysed by methylenetetrahydrofolate dehydrogenase (NADP+) / methenyltetrahydrofolate cyclohydrolase: folD.
  5,10-Methylenetetrahydrofolate => 5-Methyltetrahydrofolate. 5-Methyltetrahydrofolate + NAD+ <=> 5,10-Methylenetetrahydrofolate + NADH + H+ (R07168, EC 1.5.1.54). Catalysed by methylenetetrahydrofolate reductase (NADH): metF (MNY66_15310).
  2-Dehydro-3-deoxy-D-gluconate => 2-Dehydro-3-deoxy-6-phospho-D-gluconate. ATP + 2-Dehydro-3-deoxy-D-gluconate <=> ADP + 2-Dehydro-3-deoxy-6-phospho-D-gluconate (R01541, EC 2.7.1.45). Catalysed by 2-dehydro-3-deoxygluconokinase: MNY66_11590.
  (S)-Malate <=> Pyruvate + CO2. (S)-Malate + NADP+ <=> Pyruvate + CO2 + NADPH + H+ (R00216, EC 1.1.1.40). Catalysed by malate dehydrogenase (oxaloacetate-decarboxylating)(NADP+): MNY66_01295, maeB (MNY66_08840).
  D-Ribose 5-phosphate <=> 5-Phospho-alpha-D-ribose 1-diphosphate. ATP + D-Ribose 5-phosphate <=> AMP + 5-Phospho-alpha-D-ribose 1-diphosphate (R01049, EC 2.7.6.1). Catalysed by ribose-phosphate pyrophosphokinase: prs (MNY66_07460).
  Pyruvate => Acetyl-CoA. Pyruvate + CoA + NAD+ <=> Acetyl-CoA + CO2 + NADH + H+ (R00209, EC 1.2.1.104). Catalysed by pyruvate dehydrogenase E1 component: aceE (MNY66_11140); dihydrolipoyl dehydrogenase: lpdA; pyruvate dehydrogenase E2 component (dihydrolipoyllysine-residue acetyltransferase): aceF (MNY66_11135).
  2-Oxoglutarate => Succinyl-CoA. 2-Oxoglutarate + CoA + NAD+ <=> Succinyl-CoA + CO2 + NADH + H+ (R08549, EC 1.2.1.105). Catalysed by 2-oxoglutarate dehydrogenase E1 component: sucA; dihydrolipoyl dehydrogenase: lpdA; 2-oxoglutarate dehydrogenase E2 component (dihydrolipoamide succinyltransferase): odhB.
  alpha-D-Glucose 6-phosphate <=> beta-D-Fructose 6-phosphate (R02740, EC 5.3.1.9). Catalysed by glucose-6-phosphate isomerase: pgi.
  L-Serine => Ammonia + Pyruvate. L-Serine <=> Pyruvate + Ammonia (R00220, EC 4.3.1.17, 4.3.1.19). Catalysed by L-serine dehydratase: MNY66_04360, MNY66_08760; threonine dehydratase: ilvA (MNY66_14875).
  Formate => CO2. Formate + NAD+ <=> H+ + CO2 + NADH (R00519, EC 1.17.1.9). Catalysed by formate dehydrogenase major subunit: fdnG (MNY66_15670); formate dehydrogenase iron-sulfur subunit: fdxH (MNY66_15665); formate dehydrogenase subunit gamma: fdoI (MNY66_15660).
  D-Gluconic acid => 6-Phospho-D-gluconate. ATP + D-Gluconic acid <=> ADP + 6-Phospho-D-gluconate (R01737, EC 2.7.1.12). Catalysed by gluconokinase: gntK (MNY66_13980).
  Formaldehyde => Formate. S-Formylglutathione + H2O <=> Formate + Glutathione (R00527, EC 3.1.2.12). Catalysed by S-formylglutathione hydrolase: fghA (MNY66_13960), fghA (MNY66_16875).
  Formaldehyde => Formate. S-(Hydroxymethyl)glutathione + NAD+ <=> S-Formylglutathione + NADH + H+ (R06983, EC 1.1.1.284). Catalysed by S-(hydroxymethyl)glutathione dehydrogenase / alcohol dehydrogenase: MNY66_13965, frmA (MNY66_16885).
  Links beta-D-Glucose and D-Glucono-1,5-lactone. beta-D-Glucose + NAD+ <=> D-Glucono-1,5-lactone + NADH + H+ (R01520, EC 1.1.1.47). Catalysed by glucose 1-dehydrogenase: MNY66_06570.
  Links beta-D-Glucose and D-Glucono-1,5-lactone. beta-D-Glucose + NADP+ <=> D-Glucono-1,5-lactone + NADPH + H+ (R01521, EC 1.1.1.47). Catalysed by glucose 1-dehydrogenase: MNY66_06570.

This pathway is Carbon metabolism - Moellerella wisconsensis.
KEGG pathway mwi01200
Class: Pathway map

Carbon metabolism is the most basic aspect of life. This map presents an overall view of central carbon metabolism, where the number of carbons is shown for each compound denoted by a circle, excluding a cofactor (CoA, CoM, THF, or THMPT) that is replaced by an asterisk. The map contains carbon utilization pathways of glycolysis (map00010), pentose phosphate pathway (map00030), and citrate cycle (map00020), and six known carbon fixation pathways (map00710 and map00720) as well as some pathways of methane metabolism (map00680). The six carbon fixation pathways are: (1) reductive pentose phosphate cycle (Calvin cycle) in plants and cyanobacteria that perform oxygenic photosynthesis, (2) reductive citrate cycle in photosynthetic green sulfur bacteria and some chemolithoautotrophs, (3) 3-hydroxypropionate bi-cycle in photosynthetic green nonsulfur bacteria, two variants of 4-hydroxybutyrate pathways in Crenarchaeota called (4) hydroxypropionate-hydroxybutyrate cycle and (5) dicarboxylate-hydroxybutyrate cycle, and (6) reductive acetyl-CoA pathway in methanogenic bacteria.

Modules complete in this genome
  Serine biosynthesis, glycerate-3P => serine (M00020)
  Cysteine biosynthesis, serine => cysteine (M00021)
  Citrate cycle, first carbon oxidation, oxaloacetate => 2-oxoglutarate (M00010)
  Citrate cycle, second carbon oxidation, 2-oxoglutarate => oxaloacetate (M00011)
  Glyoxylate cycle (M00012)
  Glycolysis, core module involving three-carbon compounds (M00002)
  Pentose phosphate pathway (Pentose phosphate cycle) (M00004)
  PRPP biosynthesis, ribose-5P => PRPP (M00005)
  Pentose phosphate pathway, oxidative phase, glucose-6P => ribulose-5P (M00006)
  Glycolysis (Embden-Meyerhof pathway), glucose => pyruvate (M00001)
  Pentose phosphate pathway, non-oxidative phase, fructose-6P => ribose-5P (M00007)
  Entner-Doudoroff pathway, glucose-6P => glyceraldehyde-3P + pyruvate (M00008)
  Citrate cycle (TCA cycle, Krebs cycle) (M00009)
  Glycine cleavage system (M00621)
  Phosphate acetyltransferase-acetate kinase pathway, acetyl-CoA => acetate (M00579)
  CAM (Crassulacean acid metabolism), dark (M00168)
  Pyruvate oxidation, pyruvate => acetyl-CoA (M00307)
  Methylcitrate cycle (M00982)
